Galactose metabolism - Pseudoalteromonas sp. SD03
KEGG pathway pssd00052
Organism: Pseudoalteromonas sp. SD03 (Prokaryotes > Bacteria > other Gammaproteobacteria > Pseudoalteromonas)
The steps and any description are KEGG's general ones. This genome's genes are matched to them by orthology.
Only part of this genome's gene assignments is listed here.
Class: Metabolism > Carbohydrate metabolism

Reactions:
- UDP-alpha-D-galactose <=> UDP-glucose. UDP-glucose <=> UDP-alpha-D-galactose (R00291, EC 5.1.3.2). Catalysed by UDP-glucose 4-epimerase: galE (ABZP26_01750).
- D-Glucose 1-phosphate <=> alpha-D-Glucose 6-phosphate (R00959, EC 5.4.2.2). Catalysed by phosphoglucomutase: pgm (ABZP26_08805).
